# Toluene degradation - Pseudomonas putida F1
KEGG pathway ppf00623
Organism: Pseudomonas putida F1 (Prokaryotes > Bacteria > other Gammaproteobacteria > Pseudomonas)
Projected from a reference pathway through KEGG orthologs, so not all of it need apply to this organism.
Class: Metabolism > Xenobiotics biodegradation and metabolism

## Benzene/toluene degradation, benzene => catechol / toluene => 3-methylcatechol (module M00547, complete in this genome)
Step 1: Benzene => cis-1,2-Dihydrobenzene-1,2-diol. Benzene + Oxygen + NADH + H+ <=> cis-1,2-Dihydrobenzene-1,2-diol + NAD+ (R03543, EC 1.14.12.3). Catalysed by benzene/toluene/chlorobenzene dioxygenase subunit alpha: Pput_2881; benzene/toluene/chlorobenzene dioxygenase subunit beta: Pput_2880; benzene/toluene/chlorobenzene dioxygenase ferredoxin component: Pput_2879; benzene/toluene/chlorobenzene dioxygenase ferredoxin reductase component: Pput_2878.
Step 2: cis-1,2-Dihydrobenzene-1,2-diol => Catechol. cis-1,2-Dihydrobenzene-1,2-diol + NAD+ <=> Catechol + NADH + H+ (R00812, EC 1.3.1.19). Catalysed by cis-1,2-dihydrobenzene-1,2-diol/chlorobenzene dihydrodiol dehydrogenase: Pput_2877.
Step 3: New starting compound: Toluene => Toluene-cis-dihydrodiol. Toluene + Oxygen + NADH + H+ <=> Toluene-cis-dihydrodiol + NAD+ (R03559, EC 1.14.12.11). Catalysed by benzene/toluene/chlorobenzene dioxygenase subunit alpha: Pput_2881; benzene/toluene/chlorobenzene dioxygenase subunit beta: Pput_2880; benzene/toluene/chlorobenzene dioxygenase ferredoxin component: Pput_2879; benzene/toluene/chlorobenzene dioxygenase ferredoxin reductase component: Pput_2878.
Step 4: Toluene-cis-dihydrodiol => 2,3-Dihydroxytoluene. Toluene-cis-dihydrodiol + NAD+ <=> 2,3-Dihydroxytoluene + NADH + H+ (R04088, EC 1.3.1.19). Catalysed by cis-1,2-dihydrobenzene-1,2-diol/chlorobenzene dihydrodiol dehydrogenase: Pput_2877.

## Further reactions
  4-Methylcatechol => 3-Methyl-cis,cis-hexadienedioate. 4-Methylcatechol + Oxygen <=> 3-Methyl-cis,cis-hexadienedioate (R05299, EC 1.13.11.1). Catalysed by catechol 1,2-dioxygenase: Pput_2549, Pput_2055.
  3-Methyl-cis,cis-hexadienedioate => 4-Methylmuconolactone. 4-Methylmuconolactone <=> 3-Methyl-cis,cis-hexadienedioate (R05300, EC 5.5.1.1). Catalysed by muconate cycloisomerase: Pput_2053.
  3-Methyl-cis,cis-hexadienedioate <=> 3-Methylmuconolactone (R09229, EC 5.5.1.1). Catalysed by muconate cycloisomerase: Pput_2053.
  3-Chloro-2-methyldienelactone => 3-Chloro-2-methylmaleylacetate. 3-Chloro-2-methyldienelactone + H2O <=> 3-Chloro-2-methylmaleylacetate (R09220, EC 3.1.1.45). Catalysed by carboxymethylenebutenolidase: Pput_2906.
  2-Chloro-5-methyl-cis-dienelactone => 2-Chloro-5-methylmaleylacetate. 2-Chloro-5-methyl-cis-dienelactone + H2O <=> 2-Chloro-5-methylmaleylacetate (R09222, EC 3.1.1.45). Catalysed by carboxymethylenebutenolidase: Pput_2906.

## Modules complete in this genome
  Benzene/toluene degradation, benzene => catechol / toluene => 3-methylcatechol (M00547)
